Path2Models BMID000000140629: genome-scale metabolic model of Nitrosomonas sp. (strain Is79A3)
Generated automatically from KEGG and MetaCyc with the SuBliMinaL Toolbox for the Path2Models project (PMID 24180668). The file also holds 1570 placeholder transport steps without genes, one for each metabolite, which are not listed.

The model has 1566 reactions, 3081 metabolites and 1109 genes. Metabolites by compartment: intracellular 1524, extracellular 1524, biomass 33.
The model assigns no subsystems; reactions are grouped by the KEGG pathway of their KEGG reaction, so a group may be only a fragment of its pathway. Arrows are two-way because the pipeline did not curate directions.

Subsystems (reactions, genes):
- Reactions with no subsystem: 632, 367
- Purine metabolism: 77, 87
- Pyrimidine metabolism: 53, 59
- Fatty acid biosynthesis: 45, 15
- Arginine and proline metabolism: 42, 43
- Porphyrin and chlorophyll metabolism: 40, 40
- Glycolysis / Gluconeogenesis: 39, 56
- Pyruvate metabolism: 38, 47
- Cysteine and methionine metabolism: 33, 31
- Glycine, serine and threonine metabolism: 31, 53
- Phenylalanine, tyrosine and tryptophan biosynthesis: 30, 36
- Citrate cycle (TCA cycle): 26, 27
- Amino sugar and nucleotide sugar metabolism: 26, 35
- Aminoacyl-tRNA biosynthesis: 26, 49
- Methane metabolism: 25, 61
- Glyoxylate and dicarboxylate metabolism: 25, 37
- One carbon pool by folate: 25, 20
- Carbon fixation pathways in prokaryotes: 24, 45
- Valine, leucine and isoleucine biosynthesis: 24, 20
- Carbon fixation in photosynthetic organisms: 23, 41
- Alanine, aspartate and glutamate metabolism: 23, 32
- Folate biosynthesis: 23, 18
- Pentose phosphate pathway: 20, 35
- Fatty acid degradation: 20, 9
- Ubiquinone and other terpenoid-quinone biosynthesis: 20, 19
- Glycerophospholipid metabolism: 20, 25
- Nicotinate and nicotinamide metabolism: 20, 26
- Pantothenate and CoA biosynthesis: 19, 26
- Histidine metabolism: 18, 27
- Biotin metabolism: 18, 16
- Terpenoid backbone biosynthesis: 17, 19
- Lysine biosynthesis: 17, 28
- Starch and sucrose metabolism: 16, 26
- Nitrogen metabolism: 15, 35
- Butanoate metabolism: 14, 16
- Fatty acid elongation: 14, 6
- Peptidoglycan biosynthesis: 14, 19
- Fructose and mannose metabolism: 13, 15
- Glutathione metabolism: 12, 22
- Sulfur metabolism: 12, 22
- Riboflavin metabolism: 12, 14
- Galactose metabolism: 11, 14
- Valine, leucine and isoleucine degradation: 11, 11
- Thiamine metabolism: 11, 13
- Biosynthesis of unsaturated fatty acids: 10, 14
- Selenocompound metabolism: 10, 15
- Limonene and pinene degradation: 10, 1
- Phenylalanine metabolism: 9, 8
- Propanoate metabolism: 8, 11
- Streptomycin biosynthesis: 8, 15
- Vitamin B6 metabolism: 8, 8
- Tyrosine metabolism: 7, 6
- Lipopolysaccharide biosynthesis: 7, 4
- Lysine degradation: 6, 6
- D-Glutamine and D-glutamate metabolism: 6, 11
- Glycerolipid metabolism: 6, 9
- Steroid degradation: 6, 0
- Inositol phosphate metabolism: 5, 6
- Tryptophan metabolism: 5, 4
- Benzoate degradation: 5, 5
- C5-Branched dibasic acid metabolism: 5, 8
- Sesquiterpenoid and triterpenoid biosynthesis: 5, 4
- Ascorbate and aldarate metabolism: 4, 3
- Taurine and hypotaurine metabolism: 4, 9
- Polyketide sugar unit biosynthesis: 4, 8
- Lipoic acid metabolism: 4, 2
- Carotenoid biosynthesis: 4, 2
- Xylene degradation: 4, 2
- Pentose and glucuronate interconversions: 3, 7
- Glucosinolate biosynthesis: 3, 3
- Tropane, piperidine and pyridine alkaloid biosynthesis: 3, 5
- D-Arginine and D-ornithine metabolism: 3, 1
- D-Alanine metabolism: 3, 5
- Chloroalkane and chloroalkene degradation: 3, 3
- Steroid biosynthesis: 3, 2
- Retinol metabolism: 3, 4
- Chlorocyclohexane and chlorobenzene degradation: 3, 3
- alpha-Linolenic acid metabolism: 3, 1
- Novobiocin biosynthesis: 2, 5
- Isoquinoline alkaloid biosynthesis: 2, 3
- Dioxin degradation: 2, 2
- Butirosin and neomycin biosynthesis: 2, 4
- Arachidonic acid metabolism: 2, 1
- Naphthalene degradation: 2, 1
- beta-Alanine metabolism: 2, 3
- Synthesis and degradation of ketone bodies: 1, 1
- Cyanoamino acid metabolism: 1, 3
- Polycyclic aromatic hydrocarbon degradation: 1, 1
- Benzoxazinoid biosynthesis: 1, 3
- Biosynthesis of vancomycin group antibiotics: 1, 2
- Tetracycline biosynthesis: 1, 4
- Aflatoxin biosynthesis: 1, 4
- Zeatin biosynthesis: 1, 1
- N-Glycan biosynthesis: 1, 1
- Penicillin and cephalosporin biosynthesis: 1, 1
- Biosynthesis of ansamycins: 1, 2
- Aminobenzoate degradation: 1, 1
- Toluene degradation: 1, 1
- Linoleic acid metabolism: 1, 4
- Sphingolipid metabolism: 1, 1
- Atrazine degradation: 1, 1
- Drug metabolism - other enzymes: 1, 2
- Caprolactam degradation: 1, 1

Biomass reaction BIOMASS_REACTION: glycine + L-tyrosine zwitterion + L-aspartate(1-) + L-lysinium(1+) + L-threonine zwitterion + L-isoleucine zwitterion + L-leucine zwitterion + L-valine zwitterion + L-argininium(1+) + L-asparagine zwitterion + glutamate(1-) + L-glutamine zwitterion + L-proline + L-histidine zwitterion + L-alanine zwitterion + L-serine + L-cysteine zwitterion + L-methionine zwitterion + L-phenylalanine + L-tryptophan zwitterion + AMP + GMP(3-) + CMP + UMP(2-) + dAMP + dGMP(2-) + dCMP(2-) + dTMP + glycogen + ATP => ADP + phosphate + biomass